# Biosynthesis of secondary metabolites - Rhodomicrobium lacus (part 3 of 3)
KEGG pathway rlac01110
Organism: Rhodomicrobium lacus (Prokaryotes > Bacteria > Alphaproteobacteria > Rhodomicrobium)
Genes are placed on KEGG's reference pathway by orthology. The organism may not use every step.
Only part of this genome's gene assignments is listed here.

Further reactions:
- Phosphatidylethanolamine <=> Phosphatidyl-N-methylethanolamine. S-Adenosyl-L-methionine + Phosphatidylethanolamine <=> S-Adenosyl-L-homocysteine + Phosphatidyl-N-methylethanolamine (R02056, EC 2.1.1.17). Catalysed by phosphatidylethanolamine/phosphatidyl-N-methylethanolamine N-methyltransferase: QMO75_14700, QMO75_15150.
- Phosphatidyl-N-methylethanolamine <=> Phosphatidyl-N-dimethylethanolamine. S-Adenosyl-L-methionine + Phosphatidyl-N-methylethanolamine <=> S-Adenosyl-L-homocysteine + Phosphatidyl-N-dimethylethanolamine (R03424, EC 2.1.1.71). Catalysed by phosphatidylethanolamine/phosphatidyl-N-methylethanolamine N-methyltransferase: QMO75_14700, QMO75_15150.
- Phosphatidyl-N-dimethylethanolamine <=> Phosphatidylcholine. S-Adenosyl-L-methionine + Phosphatidyl-N-dimethylethanolamine <=> S-Adenosyl-L-homocysteine + Phosphatidylcholine (R01320, EC 2.1.1.71). Catalysed by phosphatidylethanolamine/phosphatidyl-N-methylethanolamine N-methyltransferase: QMO75_14700, QMO75_15150.
- ADP <=> ATP. ATP + NDP <=> ADP + Nucleoside triphosphate (R00331, EC 2.7.4.6). Catalysed by nucleoside-diphosphate kinase: ndk (QMO75_03840).
- L-Ornithine <=> L-Glutamate 5-semialdehyde. L-Ornithine + 2-Oxoglutarate <=> L-Glutamate 5-semialdehyde + L-Glutamate (R00667, EC 2.6.1.13). Catalysed by ornithine--oxo-acid transaminase: QMO75_12120, rocD (QMO75_15720).
- L-Glutamate 5-semialdehyde <=> L-Glutamyl 5-phosphate. L-Glutamate 5-semialdehyde + Orthophosphate + NADP+ <=> L-Glutamyl 5-phosphate + NADPH + H+ (R03313, EC 1.2.1.41). Catalysed by glutamate-5-semialdehyde dehydrogenase: QMO75_01340.
- N-Acetyl-L-glutamate 5-semialdehyde <=> N-Acetyl-L-glutamate 5-phosphate. N-Acetyl-L-glutamate 5-semialdehyde + Orthophosphate + NADP+ <=> N-Acetyl-L-glutamate 5-phosphate + NADPH + H+ (R03443, EC 1.2.1.38). Catalysed by N-acetyl-gamma-glutamyl-phosphate reductase: argC (QMO75_11735).
- L-Ornithine <=> Putrescine. L-Ornithine <=> Putrescine + CO2 (R00670, EC 4.1.1.17). Catalysed by ornithine decarboxylase: QMO75_15170.
- sn-Glycerol 3-phosphate <=> Glycerone phosphate. sn-Glycerol 3-phosphate + NAD+ <=> Glycerone phosphate + NADH + H+ (R00842, EC 1.1.1.94). Catalysed by glycerol-3-phosphate dehydrogenase (NAD(P)+): QMO75_15335.
- sn-Glycerol 3-phosphate <=> Glycerone phosphate. sn-Glycerol 3-phosphate + NADP+ <=> Glycerone phosphate + NADPH + H+ (R00844, EC 1.1.1.94). Catalysed by glycerol-3-phosphate dehydrogenase (NAD(P)+): QMO75_15335.
- sn-Glycerol 3-phosphate <=> 1-Acyl-sn-glycerol 3-phosphate. Acyl phosphate + sn-Glycerol 3-phosphate <=> 1-Acyl-sn-glycerol 3-phosphate + Orthophosphate (R12241, EC 2.3.1.275). Catalysed by acyl phosphate:glycerol-3-phosphate acyltransferase: plsY (QMO75_10355).
- D-Ribulose 5-phosphate <=> D-Xylulose 5-phosphate (R01529, EC 5.1.3.1). Catalysed by ribulose-phosphate 3-epimerase: rpe (QMO75_08745).
- 2-Polyprenyl-6-methoxy-1,4-benzoquinone <=> 2-Polyprenyl-3-methyl-6-methoxy-1,4-benzoquinone. 2-Polyprenyl-6-methoxy-1,4-benzoquinone + S-Adenosyl-L-methionine <=> 2-Polyprenyl-3-methyl-6-methoxy-1,4-benzoquinone + S-Adenosyl-L-homocysteine (R08774). Catalysed by demethylmenaquinone methyltransferase / 2-methoxy-6-polyprenyl-1,4-benzoquinol methylase: ubiE.
- D-Fructose 1,6-bisphosphate <=> Glycerone phosphate + D-Glyceraldehyde 3-phosphate (R01068, EC 4.1.2.13). Catalysed by fructose-bisphosphate aldolase, class II: fba (QMO75_14690).
- D-Glyceraldehyde 3-phosphate <=> Glycerone phosphate (R01015, EC 5.3.1.1). Catalysed by triosephosphate isomerase (TIM): tpiA (QMO75_01020).
- D-Glyceraldehyde 3-phosphate <=> 3-Phospho-D-glyceroyl phosphate. D-Glyceraldehyde 3-phosphate + Orthophosphate + NAD+ <=> 3-Phospho-D-glyceroyl phosphate + NADH + H+ (R01061, EC 1.2.1.12). Catalysed by glyceraldehyde 3-phosphate dehydrogenase (phosphorylating): gap (QMO75_05875).
- D-Glyceraldehyde 3-phosphate + D-Fructose 6-phosphate <=> D-Erythrose 4-phosphate + D-Xylulose 5-phosphate. D-Fructose 6-phosphate + D-Glyceraldehyde 3-phosphate <=> D-Erythrose 4-phosphate + D-Xylulose 5-phosphate (R01067, EC 2.2.1.1). Catalysed by transketolase: tkt (QMO75_08765).
- D-Glyceraldehyde 3-phosphate + Sedoheptulose 7-phosphate <=> D-Xylulose 5-phosphate + D-Ribose 5-phosphate. Sedoheptulose 7-phosphate + D-Glyceraldehyde 3-phosphate <=> D-Ribose 5-phosphate + D-Xylulose 5-phosphate (R01641, EC 2.2.1.1). Catalysed by transketolase: tkt.
- D-Ribose 5-phosphate <=> 5-Phospho-alpha-D-ribose 1-diphosphate. ATP + D-Ribose 5-phosphate <=> AMP + 5-Phospho-alpha-D-ribose 1-diphosphate (R01049, EC 2.7.6.1). Catalysed by ribose-phosphate pyrophosphokinase: QMO75_16565.
- D-Ribose 5-phosphate <=> D-Ribulose 5-phosphate (R01056, EC 5.3.1.6). Catalysed by ribose 5-phosphate isomerase A: rpiA (QMO75_16420).
- D-Glyceraldehyde 3-phosphate + Sedoheptulose 7-phosphate <=> D-Erythrose 4-phosphate + D-Fructose 6-phosphate. Sedoheptulose 7-phosphate + D-Glyceraldehyde 3-phosphate <=> D-Erythrose 4-phosphate + D-Fructose 6-phosphate (R08575, EC 2.2.1.2). Catalysed by transaldolase: fsa (QMO75_07000).
- D-Fructose 6-phosphate <=> D-Fructose 1,6-bisphosphate. D-Fructose 1,6-bisphosphate + H2O <=> D-Fructose 6-phosphate + Orthophosphate (R00762, EC 3.1.3.11). Catalysed by fructose-1,6-bisphosphatase I: QMO75_08775; fructose-1,6-bisphosphatase II / sedoheptulose-1,7-bisphosphatase: glpX (QMO75_16810).
- 2-Oxoadipate <=> Glutaryl-CoA. 2-Oxoadipate + CoA + NAD+ <=> Glutaryl-CoA + CO2 + NADH + H+ (R01933, EC 1.2.1.-). Catalysed by dihydrolipoyl dehydrogenase: lpdA; 2-oxoglutarate dehydrogenase E2 component (dihydrolipoamide succinyltransferase): odhB.
- Glutaryl-CoA <=> Crotonoyl-CoA. Glutaryl-CoA + Electron-transferring flavoprotein <=> Crotonoyl-CoA + Reduced electron-transferring flavoprotein + CO2 (R02488, EC 1.3.8.6). Catalysed by glutaryl-CoA dehydrogenase: QMO75_01915, QMO75_05065.
- Indole <=> L-Tryptophan. L-Serine + Indole <=> L-Tryptophan + H2O (R00674, EC 4.2.1.20). Catalysed by tryptophan synthase alpha chain: trpA; tryptophan synthase beta chain: trpB; tryptophan synthase beta chain: QMO75_09710.
- Agmatine <=> N-Carbamoylputrescine. Agmatine + H2O <=> N-Carbamoylputrescine + Ammonia (R01416, EC 3.5.3.12). Catalysed by agmatine deiminase: QMO75_04620.
- Agmatine <=> N1-[(S)-3-amino-3-carboxypropyl]agmatine. N1-[(S)-3-amino-3-carboxypropyl]agmatine + NADP+ + H2O <=> Agmatine + L-Aspartate 4-semialdehyde + NADPH + H+ (R13291, EC 1.5.1.55). Catalysed by carboxyaminopropylagmatine dehydrogenase: QMO75_04990.
- Propanoyl-CoA <=> (S)-Methylmalonyl-CoA. ATP + Propanoyl-CoA + HCO3- <=> ADP + Orthophosphate + (S)-Methylmalonyl-CoA (R01859, EC 6.4.1.3). Catalysed by propionyl-CoA carboxylase alpha subunit: QMO75_09090; propionyl-CoA carboxylase beta subunit: QMO75_00540.
- Prephenate <=> 3-(4-Hydroxyphenyl)pyruvate. Prephenate + NAD+ <=> 3-(4-Hydroxyphenyl)pyruvate + CO2 + NADH + H+ (R01728, EC 1.3.1.12). Catalysed by cyclohexadieny/prephenate dehydrogenase: QMO75_11240.
- Isocitrate <=> Oxalosuccinate. Isocitrate + NADP+ <=> Oxalosuccinate + NADPH + H+ (R01899, EC 1.1.1.42). Catalysed by isocitrate dehydrogenase: QMO75_14860.
- Oxalosuccinate <=> 2-Oxoglutarate. Oxalosuccinate <=> 2-Oxoglutarate + CO2 (R00268, EC 1.1.1.42). Catalysed by isocitrate dehydrogenase: QMO75_14860.
- (S)-Malate <=> Fumarate. (S)-Malate <=> Fumarate + H2O (R01082, EC 4.2.1.2). Catalysed by fumarate hydratase, class II: fumC (QMO75_14845).
- D-Glucose 1-phosphate <=> alpha-D-Glucose 6-phosphate (R00959, EC 5.4.2.2). Catalysed by phosphoglucomutase: QMO75_08965; phosphomannomutase / phosphoglucomutase: QMO75_16690.
- alpha-D-Glucose 6-phosphate <=> beta-D-Glucose 6-phosphate (R02739, EC 5.3.1.9). Catalysed by glucose-6-phosphate isomerase: QMO75_11430.
- beta-D-Glucose 6-phosphate <=> D-Glucono-1,5-lactone 6-phosphate. beta-D-Glucose 6-phosphate + NADP+ <=> D-Glucono-1,5-lactone 6-phosphate + NADPH + H+ (R02736, EC 1.1.1.363, 1.1.1.49). Catalysed by glucose-6-phosphate 1-dehydrogenase: zwf (QMO75_13875).
- D-Glucono-1,5-lactone 6-phosphate <=> 6-Phospho-D-gluconate. D-Glucono-1,5-lactone 6-phosphate + H2O <=> 6-Phospho-D-gluconate (R02035, EC 3.1.1.31). Catalysed by 6-phosphogluconolactonase: pgl (QMO75_13870).
- beta-D-Glucose 6-phosphate <=> D-Glucono-1,5-lactone 6-phosphate. beta-D-Glucose 6-phosphate + NAD+ <=> D-Glucono-1,5-lactone 6-phosphate + NADH + H+ (R10907, EC 1.1.1.363). Catalysed by glucose-6-phosphate 1-dehydrogenase: zwf.
- alpha-D-Glucose 6-phosphate <=> beta-D-Fructose 6-phosphate (R02740, EC 5.3.1.9). Catalysed by glucose-6-phosphate isomerase: QMO75_11430.
- alpha-D-Glucose 6-phosphate <=> D-Fructose 6-phosphate (R13199, EC 5.3.1.9). Catalysed by glucose-6-phosphate isomerase: QMO75_11430.
- D-Glucose 1-phosphate <=> D-Glucose 6-phosphate (R08639, EC 5.4.2.2). Catalysed by phosphoglucomutase: QMO75_08965; phosphomannomutase / phosphoglucomutase: QMO75_16690.
- D-Glucose 6-phosphate <=> D-Glucose. ATP + D-Glucose <=> ADP + D-Glucose 6-phosphate (R00299, EC 2.7.1.2). Catalysed by glucokinase: QMO75_09380.
- D-Glucose 6-phosphate <=> D-Fructose 6-phosphate (R00771, EC 5.3.1.9). Catalysed by glucose-6-phosphate isomerase: QMO75_11430.
- 1D-myo-Inositol 3-phosphate <=> myo-Inositol. 1D-myo-Inositol 3-phosphate + H2O <=> myo-Inositol + Orthophosphate (R01187, EC 3.1.3.25). Catalysed by myo-inositol-1(or 4)-monophosphatase: QMO75_10240, QMO75_13605.
- Starch <=> D-Glucose 1-phosphate. Starch + Orthophosphate <=> Amylose + D-Glucose 1-phosphate (R02111, EC 2.4.1.1). Catalysed by glycogen phosphorylase: QMO75_08535.
- 1-Hydroxy-1,2-dihydrolycopene <=> 3,4-Dihydroanhydrorhodovibrin. 1-Hydroxy-1,2-dihydrolycopene + S-Adenosyl-L-methionine <=> 3,4-Dihydroanhydrorhodovibrin + S-Adenosyl-L-homocysteine (R07527, EC 2.1.1.210). Catalysed by demethylspheroidene O-methyltransferase: QMO75_01200.
- 3,4-Dihydroanhydrorhodovibrin <=> 3',4'-Dihydrorhodovibrin. 3,4-Dihydroanhydrorhodovibrin + H2O <=> 3',4'-Dihydrorhodovibrin (R07528, EC 4.2.1.131). Catalysed by carotenoid 1,2-hydratase: QMO75_01190.
- 3',4'-Dihydrorhodovibrin <=> 3,4,3',4'-Tetrahydrospirilloxanthin. 3',4'-Dihydrorhodovibrin + S-Adenosyl-L-methionine <=> 3,4,3',4'-Tetrahydrospirilloxanthin + S-Adenosyl-L-homocysteine (R07529, EC 2.1.1.210). Catalysed by demethylspheroidene O-methyltransferase: QMO75_01200.
- L-Homoserine <=> O-Succinyl-L-homoserine. Succinyl-CoA + L-Homoserine <=> CoA + O-Succinyl-L-homoserine (R01777, EC 2.3.1.46). Catalysed by homoserine O-acetyltransferase/O-succinyltransferase: QMO75_02150, QMO75_02395.
- O-Succinyl-L-homoserine <=> Succinate + L-Cystathionine. O-Succinyl-L-homoserine + L-Cysteine <=> L-Cystathionine + Succinate (R03260, EC 2.5.1.48). Catalysed by cystathionine gamma-synthase: QMO75_05450.
- Succinate <=> Succinyl-CoA. ATP + Succinate + CoA <=> ADP + Orthophosphate + Succinyl-CoA (R00405, EC 6.2.1.5). Catalysed by succinyl-CoA synthetase alpha subunit: sucD (QMO75_05735); succinyl-CoA synthetase beta subunit: sucC (QMO75_05740).
- Succinate <=> Fumarate. Quinone + Succinate <=> Hydroquinone + Fumarate (R02164, EC 1.3.5.1). Catalysed by succinate dehydrogenase flavoprotein subunit: sdhA (QMO75_06815); succinate dehydrogenase iron-sulfur subunit: QMO75_07495; succinate dehydrogenase cytochrome b subunit: sdhC (QMO75_06805); succinate dehydrogenase membrane anchor subunit: sdhD (QMO75_06810); succinate dehydrogenase flavoprotein subunit: frdA (QMO75_10955); succinate dehydrogenase iron-sulfur subunit: QMO75_10950; succinate dehydrogenase subunit C: QMO75_10945; succinate dehydrogenase subunit D: frdD (QMO75_10940).
- Succinate <=> Succinyl-CoA. Succinyl-CoA + Acetate <=> Acetyl-CoA + Succinate (R10343, EC 2.8.3.18). Catalysed by succinyl-CoA:acetate CoA-transferase: QMO75_04325.
- L-Threonine <=> 2-Oxobutanoate. L-Threonine <=> 2-Oxobutanoate + Ammonia (R00996, EC 4.3.1.19). Catalysed by threonine dehydratase: QMO75_03950, QMO75_14725.
- Chlorobactene <=> Hydroxychlorobactene. Chlorobactene + H2O <=> Hydroxychlorobactene (R07543, EC 4.2.1.131). Catalysed by carotenoid 1,2-hydratase: QMO75_01190.
- Links Echinenone and 3'-Hydroxyechinenone. Echinenone + 2 Reduced ferredoxin + H+ + Oxygen <=> 3'-Hydroxyechinenone + 2 Oxidized ferredoxin + H2O (R07561, EC 1.14.15.24). Catalysed by beta-carotene 3-hydroxylase: QMO75_01580.
- Links 3'-Hydroxyechinenone and Adonixanthin. 3'-Hydroxyechinenone + 2 Reduced ferredoxin + H+ + Oxygen <=> Adonixanthin + 2 Oxidized ferredoxin + H2O (R07569, EC 1.14.15.24). Catalysed by beta-carotene 3-hydroxylase: QMO75_01580.
- Echinenone <=> 3-Hydroxyechinenone. Echinenone + 2 Reduced ferredoxin + H+ + Oxygen <=> 3-Hydroxyechinenone + 2 Oxidized ferredoxin + H2O (R07562, EC 1.14.15.24). Catalysed by beta-carotene 3-hydroxylase: QMO75_01580.
- 3-Hydroxyechinenone <=> Adonixanthin. 3-Hydroxyechinenone + 2 Reduced ferredoxin + H+ + Oxygen <=> Adonixanthin + 2 Oxidized ferredoxin + H2O (R07570, EC 1.14.15.24). Catalysed by beta-carotene 3-hydroxylase: QMO75_01580.
- Fe-coproporphyrin III <=> Coproporphyrin III. Fe-coproporphyrin III + 2 H+ <=> Coproporphyrin III + Fe2+ (R11329, EC 4.99.1.9). Catalysed by protoporphyrin/coproporphyrin ferrochelatase: hemH.
- Aminofructose 6-phosphate <=> Iminoerythrose 4-phosphate. Aminofructose 6-phosphate + D-Ribose 5-phosphate <=> Iminoerythrose 4-phosphate + Sedoheptulose 7-phosphate (R06590, EC 2.2.1.1). Catalysed by transketolase: tkt.
- AMP <=> ADP. ATP + AMP <=> 2 ADP (R00127, EC 2.7.4.3). Catalysed by adenylate kinase: QMO75_10980.
- IMP <=> 1-(5'-Phosphoribosyl)-5-formamido-4-imidazolecarboxamide. IMP + H2O <=> 1-(5'-Phosphoribosyl)-5-formamido-4-imidazolecarboxamide (R01127, EC 3.5.4.10). Catalysed by phosphoribosylaminoimidazolecarboxamide formyltransferase / IMP cyclohydrolase: purH (QMO75_00315).
- IMP <=> Xanthosine 5'-phosphate. IMP + NAD+ + H2O <=> Xanthosine 5'-phosphate + NADH + H+ (R01130, EC 1.1.1.205). Catalysed by IMP dehydrogenase: guaB (QMO75_16070).
- Xanthosine 5'-phosphate <=> Xanthosine. Xanthosine 5'-phosphate + H2O <=> Xanthosine + Orthophosphate (R02719, EC 3.1.3.5). Catalysed by 5'/3'-nucleotidase: surE (QMO75_00825).
- Sulfate <=> Adenylyl sulfate. ATP + Sulfate <=> Diphosphate + Adenylyl sulfate (R00529, EC 2.7.7.4). Catalysed by sulfate adenylyltransferase subunit 1: QMO75_08980; sulfate adenylyltransferase subunit 2: cysD (QMO75_08975).
- L-Asparagine <=> L-Aspartate. ATP + L-Aspartate + L-Glutamine + H2O <=> AMP + Diphosphate + L-Asparagine + L-Glutamate (R00578, EC 6.3.5.4). Catalysed by asparagine synthase (glutamine-hydrolysing): asnB (QMO75_02970).
- Ethanol <=> Acetaldehyde. Ethanol + NADP+ <=> Acetaldehyde + NADPH + H+ (R00746, EC 1.1.1.2). Catalysed by alcohol dehydrogenase (NADP+): QMO75_07455.
- Ethanol <=> Acetaldehyde. Ethanol + NAD+ <=> Acetaldehyde + NADH + H+ (R00754, EC 1.1.1.1). Catalysed by S-(hydroxymethyl)glutathione dehydrogenase / alcohol dehydrogenase: QMO75_14740; alcohol dehydrogenase: yiaY (QMO75_03225).
- 5-Phosphoribosylamine <=> 5-Phospho-alpha-D-ribose 1-diphosphate. 5-Phosphoribosylamine + Diphosphate + L-Glutamate <=> L-Glutamine + 5-Phospho-alpha-D-ribose 1-diphosphate + H2O (R01072, EC 2.4.2.14). Catalysed by amidophosphoribosyltransferase: purF (QMO75_04360).
- L-Leucine <=> 4-Methyl-2-oxopentanoate. L-Leucine + 2-Oxoglutarate <=> 4-Methyl-2-oxopentanoate + L-Glutamate (R01090, EC 2.6.1.42). Catalysed by branched-chain amino acid aminotransferase: QMO75_01270.
- Butanoyl-CoA <=> Crotonoyl-CoA. Butanoyl-CoA + FAD <=> FADH2 + Crotonoyl-CoA (R01175, EC 1.3.8.7). Catalysed by acyl-CoA dehydrogenase: QMO75_16265.
- beta-D-Glucose <=> beta-D-Glucose 6-phosphate. ATP + beta-D-Glucose <=> ADP + beta-D-Glucose 6-phosphate (R01600, EC 2.7.1.2). Catalysed by glucokinase: QMO75_09380.
- Apo-[acyl-carrier protein] <=> Acyl-carrier protein. CoA + Apo-[acyl-carrier protein] <=> Adenosine 3',5'-bisphosphate + Acyl-carrier protein (R01625, EC 2.7.8.7). Catalysed by holo-[acyl-carrier protein] synthase: acpS (QMO75_13480).
- alpha-D-Glucose <=> alpha-D-Glucose 6-phosphate. ATP + alpha-D-Glucose <=> ADP + alpha-D-Glucose 6-phosphate (R01786, EC 2.7.1.2). Catalysed by glucokinase: QMO75_09380.
- (S)-3-Hydroxybutanoyl-CoA <=> Acetoacetyl-CoA. (S)-3-Hydroxybutanoyl-CoA + NAD+ <=> Acetoacetyl-CoA + NADH + H+ (R01975, EC 1.1.1.35). Catalysed by 3-hydroxyacyl-CoA dehydrogenase / enoyl-CoA hydratase / 3-hydroxybutyryl-CoA epimerase: QMO75_03820, QMO75_05640.
- N-Acetylornithine <=> N-Acetyl-L-glutamate 5-semialdehyde. N-Acetylornithine + 2-Oxoglutarate <=> N-Acetyl-L-glutamate 5-semialdehyde + L-Glutamate (R02283, EC 2.6.1.11). Catalysed by acetylornithine/N-succinyldiaminopimelate aminotransferase: QMO75_12895.
- Prunasin <=> Mandelonitrile. Prunasin + H2O <=> Mandelonitrile + D-Glucose (R02558, EC 3.2.1.21). Catalysed by beta-glucosidase: QMO75_12280.
- Long-chain alcohol <=> Wax ester. Long-chain acyl-CoA + Long-chain alcohol <=> CoA + Wax ester (R13459, EC 2.3.1.75). Catalysed by wax synthase / diacylglycerol O-acyltransferase: QMO75_00695.
- Prunasin <=> Amygdalin. Prunasin + D-Glucose <=> Amygdalin + H2O (R02985, EC 3.2.1.21). Catalysed by beta-glucosidase: QMO75_12280.
- (S)-3-Hydroxybutanoyl-CoA <=> Crotonoyl-CoA. (S)-3-Hydroxybutanoyl-CoA <=> Crotonoyl-CoA + H2O (R03026, EC 4.2.1.17). Catalysed by enoyl-CoA hydratase: QMO75_13770; 3-hydroxyacyl-CoA dehydrogenase / enoyl-CoA hydratase / 3-hydroxybutyryl-CoA epimerase: QMO75_03820, QMO75_05640.
- (S)-2-Methylbutanoyl-CoA <=> 2-Methylbut-2-enoyl-CoA. (S)-2-Methylbutanoyl-CoA + Acceptor <=> 2-Methylbut-2-enoyl-CoA + Reduced acceptor (R03172, EC 1.3.8.7). Catalysed by acyl-CoA dehydrogenase: QMO75_16265.
- 5-Phosphoribosylamine <=> 5'-Phosphoribosylglycinamide. ATP + 5-Phosphoribosylamine + Glycine <=> ADP + Orthophosphate + 5'-Phosphoribosylglycinamide (R04144, EC 6.3.4.13). Catalysed by phosphoribosylamine---glycine ligase: purD (QMO75_14915).
- 5'-Phosphoribosylglycinamide <=> 5'-Phosphoribosyl-N-formylglycinamide. 10-Formyltetrahydrofolate + 5'-Phosphoribosylglycinamide <=> Tetrahydrofolate + 5'-Phosphoribosyl-N-formylglycinamide (R04325, EC 2.1.2.2). Catalysed by phosphoribosylglycinamide formyltransferase 1: purN (QMO75_02025).
- 5'-Phosphoribosyl-N-formylglycinamide <=> 2-(Formamido)-N1-(5'-phosphoribosyl)acetamidine. ATP + 5'-Phosphoribosyl-N-formylglycinamide + L-Glutamine + H2O <=> ADP + Orthophosphate + 2-(Formamido)-N1-(5'-phosphoribosyl)acetamidine + L-Glutamate (R04463, EC 6.3.5.3). Catalysed by phosphoribosylformylglycinamidine synthase subunit PurS: purS (QMO75_08340); phosphoribosylformylglycinamidine synthase subunit PurQ / glutaminase: purQ; phosphoribosylformylglycinamidine synthase subunit PurL: purL (QMO75_08355).
- 2-(Formamido)-N1-(5'-phosphoribosyl)acetamidine <=> Aminoimidazole ribotide. ATP + 2-(Formamido)-N1-(5'-phosphoribosyl)acetamidine <=> ADP + Orthophosphate + Aminoimidazole ribotide (R04208, EC 6.3.3.1). Catalysed by phosphoribosylformylglycinamidine cyclo-ligase: purM (QMO75_02030).
- Aminoimidazole ribotide <=> 5-Carboxyamino-1-(5-phospho-D-ribosyl)imidazole. ATP + Aminoimidazole ribotide + HCO3- <=> ADP + Orthophosphate + 5-Carboxyamino-1-(5-phospho-D-ribosyl)imidazole (R07404, EC 6.3.4.18). Catalysed by 5-(carboxyamino)imidazole ribonucleotide synthase: QMO75_10465.
- 5-Carboxyamino-1-(5-phospho-D-ribosyl)imidazole <=> 1-(5-Phospho-D-ribosyl)-5-amino-4-imidazolecarboxylate (R07405, EC 5.4.99.18). Catalysed by 5-(carboxyamino)imidazole ribonucleotide mutase: purE (QMO75_10470).
- 1-(5-Phospho-D-ribosyl)-5-amino-4-imidazolecarboxylate <=> 1-(5'-Phosphoribosyl)-5-amino-4-(N-succinocarboxamide)-imidazole. ATP + 1-(5-Phospho-D-ribosyl)-5-amino-4-imidazolecarboxylate + L-Aspartate <=> ADP + Orthophosphate + 1-(5'-Phosphoribosyl)-5-amino-4-(N-succinocarboxamide)-imidazole (R04591, EC 6.3.2.6). Catalysed by phosphoribosylaminoimidazole-succinocarboxamide synthase: QMO75_08335.
- 1-(5'-Phosphoribosyl)-5-amino-4-(N-succinocarboxamide)-imidazole <=> 1-(5'-Phosphoribosyl)-5-amino-4-imidazolecarboxamide. 1-(5'-Phosphoribosyl)-5-amino-4-(N-succinocarboxamide)-imidazole <=> Fumarate + 1-(5'-Phosphoribosyl)-5-amino-4-imidazolecarboxamide (R04559, EC 4.3.2.2). Catalysed by adenylosuccinate lyase: purB (QMO75_03600).
- 1-(5'-Phosphoribosyl)-5-amino-4-imidazolecarboxamide <=> 1-(5'-Phosphoribosyl)-5-formamido-4-imidazolecarboxamide. 10-Formyltetrahydrofolate + 1-(5'-Phosphoribosyl)-5-amino-4-imidazolecarboxamide <=> Tetrahydrofolate + 1-(5'-Phosphoribosyl)-5-formamido-4-imidazolecarboxamide (R04560, EC 2.1.2.3). Catalysed by phosphoribosylaminoimidazolecarboxamide formyltransferase / IMP cyclohydrolase: purH.
- (2S,3S)-3-Hydroxy-2-methylbutanoyl-CoA <=> 2-Methylacetoacetyl-CoA. (2S,3S)-3-Hydroxy-2-methylbutanoyl-CoA + NAD+ <=> 2-Methylacetoacetyl-CoA + NADH + H+ (R04203, EC 1.1.1.35). Catalysed by 3-hydroxyacyl-CoA dehydrogenase / enoyl-CoA hydratase / 3-hydroxybutyryl-CoA epimerase: QMO75_03820, QMO75_05640.
- (2S,3S)-3-Hydroxy-2-methylbutanoyl-CoA <=> 2-Methylbut-2-enoyl-CoA. (2S,3S)-3-Hydroxy-2-methylbutanoyl-CoA <=> 2-Methylbut-2-enoyl-CoA + H2O (R04204, EC 4.2.1.17). Catalysed by enoyl-CoA hydratase: QMO75_13770; 3-hydroxyacyl-CoA dehydrogenase / enoyl-CoA hydratase / 3-hydroxybutyryl-CoA epimerase: QMO75_03820, QMO75_05640.
- 2-Octaprenyl-6-methoxy-1,4-benzoquinone <=> 2-Octaprenyl-3-methyl-6-methoxy-1,4-benzoquinone. 2-Octaprenyl-6-methoxy-1,4-benzoquinone + S-Adenosyl-L-methionine <=> 2-Octaprenyl-3-methyl-6-methoxy-1,4-benzoquinone + S-Adenosyl-L-homocysteine (R04990). Catalysed by demethylmenaquinone methyltransferase / 2-methoxy-6-polyprenyl-1,4-benzoquinol methylase: ubiE.
- 2-Octaprenyl-3-methyl-5-hydroxy-6-methoxy-1,4-benzoquinone <=> Ubiquinone-8. 2-Octaprenyl-3-methyl-5-hydroxy-6-methoxy-1,4-benzoquinone + S-Adenosyl-L-methionine <=> Ubiquinone-8 + S-Adenosyl-L-homocysteine (R05614, EC 2.1.1.64). Catalysed by 2-polyprenyl-6-hydroxyphenyl methylase / 3-demethylubiquinone-9 3-methyltransferase: ubiG.
- Protochlorophyllide <=> Divinylprotochlorophyllide. Divinylprotochlorophyllide + 2 H+ <=> Protochlorophyllide (R06271). Catalysed by divinyl protochlorophyllide a 8-vinyl-reductase: bchJ (QMO75_04935).
- Chlorophyllide <=> Protochlorophyllide. Chlorophyllide + Oxidized ferredoxin + 2 ADP + 2 Orthophosphate <=> Protochlorophyllide + Reduced ferredoxin + 2 ATP + 2 H2O (R06282, EC 1.3.7.7). Catalysed by light-independent protochlorophyllide reductase subunit L: bchL (QMO75_03380); light-independent protochlorophyllide reductase subunit N: QMO75_03365; light-independent protochlorophyllide reductase subunit B: bchB (QMO75_03370).
- Chlorophyllide <=> Chlorophyll a. Chlorophyllide + Phytyl diphosphate <=> Chlorophyll a + Diphosphate (R06284, EC 2.5.1.62). Catalysed by chlorophyll/bacteriochlorophyll a synthase: chlG (QMO75_03345).
- Chlorophyllide b <=> Chlorophyll b. Chlorophyllide b + Phytyl diphosphate <=> Chlorophyll b + Diphosphate (R09067, EC 2.5.1.62). Catalysed by chlorophyll/bacteriochlorophyll a synthase: chlG.
- Chlorophyllide <=> 3-Vinylbacteriochlorophyllide a. Chlorophyllide + 2 Reduced ferredoxin + ATP + H2O + 2 H+ <=> 3-Vinylbacteriochlorophyllide a + 2 Oxidized ferredoxin + ADP + Orthophosphate (R09053, EC 1.3.7.15). Catalysed by 3,8-divinyl chlorophyllide a/chlorophyllide a reductase subunit X: QMO75_01210; 3,8-divinyl chlorophyllide a/chlorophyllide a reductase subunit Y: bchY (QMO75_01215); 3,8-divinyl chlorophyllide a/chlorophyllide a reductase subunit Z: bchZ (QMO75_01220).
- 3-Vinylbacteriochlorophyllide a <=> 3-Hydroxyethylbacteriochlorophyllide a. 3-Vinylbacteriochlorophyllide a + H2O <=> 3-Hydroxyethylbacteriochlorophyllide a (R09054, EC 4.2.1.165). Catalysed by 3-vinyl bacteriochlorophyllide hydratase: bchF (QMO75_03360).
- 3-Hydroxyethylbacteriochlorophyllide a <=> Bacteriochlorophyllide a. 3-Hydroxyethylbacteriochlorophyllide a + NAD+ <=> Bacteriochlorophyllide a + NADH + H+ (R09055, EC 1.1.1.396). Catalysed by bacteriochlorophyllide a dehydrogenase: bchC (QMO75_01205).
- Bacteriochlorophyllide a <=> Geranylgeranyl bacteriochlorophyllide a. Geranylgeranyl diphosphate + Bacteriochlorophyllide a <=> Geranylgeranyl bacteriochlorophyllide a + Diphosphate (R11514, EC 2.5.1.133). Catalysed by chlorophyll/bacteriochlorophyll a synthase: chlG.
- Chlorophyllide <=> 3-Hydroxyethylchlorophyllide a. Chlorophyllide + H2O <=> 3-Hydroxyethylchlorophyllide a (R09059, EC 4.2.1.165). Catalysed by 3-vinyl bacteriochlorophyllide hydratase: bchF.
- 3-Hydroxyethylchlorophyllide a <=> 3-Hydroxyethylbacteriochlorophyllide a. 3-Hydroxyethylchlorophyllide a + 2 Reduced ferredoxin + ATP + H2O + 2 H+ <=> 3-Hydroxyethylbacteriochlorophyllide a + 2 Oxidized ferredoxin + ADP + Orthophosphate (R09060, EC 1.3.7.15). Catalysed by 3,8-divinyl chlorophyllide a/chlorophyllide a reductase subunit X: QMO75_01210; 3,8-divinyl chlorophyllide a/chlorophyllide a reductase subunit Y: bchY; 3,8-divinyl chlorophyllide a/chlorophyllide a reductase subunit Z: bchZ.
- Diplopterol <=> Squalene. Squalene + H2O <=> Diplopterol (R07323, EC 4.2.1.129). Catalysed by squalene-hopene/tetraprenyl-beta-curcumene cyclase: shc (QMO75_10895).
- Bacteriochlorophyll a <=> Geranylgeranyl bacteriochlorophyllide a. Bacteriochlorophyll a + 3 NADP+ <=> Geranylgeranyl bacteriochlorophyllide a + 3 NADPH + 3 H+ (R11226, EC 1.3.1.111). Catalysed by geranylgeranyl diphosphate/geranylgeranyl-bacteriochlorophyllide a reductase: QMO75_03335.
- UDP-glucose <=> D-Glucose 1-phosphate. UTP + D-Glucose 1-phosphate <=> Diphosphate + UDP-glucose (R00289, EC 2.7.7.9). Catalysed by UTP--glucose-1-phosphate uridylyltransferase: QMO75_03430.
- D-Fructose <=> D-Fructose 6-phosphate. ATP + D-Fructose <=> ADP + D-Fructose 6-phosphate (R00760, EC 2.7.1.4). Catalysed by fructokinase: QMO75_05710.
- Sucrose <=> D-Fructose. Sucrose + H2O <=> D-Fructose + D-Glucose (R00801, EC 3.2.1.20). Catalysed by alpha-glucosidase: QMO75_06725.
- UDP-glucose <=> alpha,alpha'-Trehalose 6-phosphate. UDP-glucose + alpha-D-Glucose 6-phosphate <=> UDP + alpha,alpha'-Trehalose 6-phosphate (R02737, EC 2.4.1.15). Catalysed by trehalose 6-phosphate synthase: QMO75_02000, otsA (QMO75_09385).
- alpha,alpha'-Trehalose 6-phosphate <=> alpha,alpha-Trehalose. alpha,alpha'-Trehalose 6-phosphate + H2O <=> alpha,alpha-Trehalose + Orthophosphate (R02778, EC 3.1.3.12). Catalysed by trehalose 6-phosphate phosphatase: otsB (QMO75_09395).
- Prephytoene diphosphate <=> all-trans-Phytoene + Diphosphate (R07270, EC 2.5.1.32). Catalysed by 15-cis-phytoene synthase: QMO75_01570, QMO75_05145.
- Enzyme N6-(dihydrolipoyl)lysine + NAD+ <=> Enzyme N6-(lipoyl)lysine + NADH + H+ (R07618, EC 1.8.1.4). Catalysed by dihydrolipoyl dehydrogenase: lpdA.

Other genes on the map:
- ppdK (QMO75_01770): pyruvate, phosphate dikinase [K01006; EC 2.7.9.1]
- plsX (QMO75_02055): phosphate acyltransferase PlsX [K03621; EC 2.3.1.274]
- aguB (QMO75_04615): N-carbamoylputrescine amidase [K12251; EC 3.5.1.53]

Modules complete in this genome:
- Valine/isoleucine biosynthesis, pyruvate => valine / 2-oxobutanoate => isoleucine (M00019)
- Cysteine biosynthesis, serine => cysteine (M00021)
- Shikimate pathway, phosphoenolpyruvate + erythrose-4P => chorismate (M00022)
- Tryptophan biosynthesis, chorismate => tryptophan (M00023)
- Histidine biosynthesis, PRPP => histidine (M00026)
- Glyoxylate cycle (M00012)
- Threonine biosynthesis, aspartate => homoserine => threonine (M00018)
- Lycopene biosynthesis, geranylgeranyl-PP => lycopene (M00097)
- Leucine biosynthesis, 2-oxoisovalerate => 2-oxoisocaproate (M00432)
- dTDP-L-Rha biosynthesis, Glc-1P => dTDP-L-Rha (M00793)
- Spirilloxanthin biosynthesis, bacteria, lycopene => spirilloxanthin (M01039)
- Ornithine-ammonia cycle (M00978)
- Zeaxanthin biosynthesis, lycopene => beta-carotene => zeaxanthin (M01045)

Related pathways:
- Glycolysis / Gluconeogenesis; Citrate cycle (TCA cycle); Pentose phosphate pathway; Ascorbate and aldarate metabolism; Mycolic acid biosynthesis; Ubiquinone and other terpenoid-quinone biosynthesis; Arginine biosynthesis; Purine metabolism; Alanine, aspartate and glutamate metabolism; Glycine, serine and threonine metabolism; Monobactam biosynthesis; Cysteine and methionine metabolism; Valine, leucine and isoleucine degradation; Valine, leucine and isoleucine biosynthesis; Lysine biosynthesis; Carbapenem biosynthesis; Histidine metabolism; Tryptophan metabolism; Phenylalanine, tyrosine and tryptophan biosynthesis; Novobiocin biosynthesis; Phenazine biosynthesis; Cyanoamino acid metabolism; Starch and sucrose metabolism; Streptomycin biosynthesis; Polyketide sugar unit biosynthesis; Acarbose and validamycin biosynthesis; Glycerophospholipid metabolism; Glyoxylate and dicarboxylate metabolism; Butanoate metabolism; Riboflavin metabolism; Pantothenate and CoA biosynthesis; Porphyrin metabolism; Terpenoid backbone biosynthesis; Carotenoid biosynthesis; Sesquiterpenoid and triterpenoid biosynthesis; Biosynthesis of various plant secondary metabolites; Biosynthesis of siderophore group nonribosomal peptides
